Nucleotide interconversion in Roseburia hominis A2-183
Subsystem of AGORA 1.03 Roseburia hominis A2-183, a genome-scale metabolic model of Roseburia hominis A2-183. It holds 60 reactions and 31 genes.

1. 2,3-Cyclic UMP 3-nucleotidohydrolase (23PDE2)
   2,3-cyclic UMP(1-) + H2O -> 3-UMP(2-) + H+  (cytosol)
   Genes: g.26995.CDS.3043

2. 2,3-Cyclic CMP 3-nucleotidohydrolase (23PDE4)
   2,3-Cyclic CMP + H2O -> 3-cmp + H+  (cytosol)
   Genes: g.26995.CDS.3043

3. 2,3-Cyclic AMP 3-nucleotidohydrolase (23PDE7)
   2,3-Cyclic AMP + H2O -> 3-AMP(2-) + H+  (cytosol)
   Genes: g.26995.CDS.3043

4. 2,3-Cyclic GMP 3-nucleotidohydrolase (23PDE9)
   2,3-Cyclic GMP + H2O -> 3-GMP + H+  (cytosol)
   Genes: g.26995.CDS.3043

5. Adenylate Kinase (ADK1), EC 2.7.4.3
   AMP + ATP <-> 2 ADP  (cytosol)
   Genes: 585394.18.peg.2911

6. Adentylate Kinase (GTP) (ADK3), EC 2.7.4.10, 2.7.4.4
   AMP + GTP <-> ADP + GDP  (cytosol)
   Genes: 585394.18.peg.2911

7. Adenylate Cyclase (ADNCYC), EC 4.6.1.1
   ATP -> 3,5-cyclic AMP(1-) + Diphosphate  (cytosol)
   Genes: g.26995.CDS.415

8. ADPribose Diphosphatase (ADPRDP), EC 3.6.1.13
   ADPribose + H2O -> AMP + 2 H+ + alpha-D-Ribose 5-phosphate  (cytosol)
   Genes: g.26995.CDS.1752

9. Adenylosuccinate Synthase (ADSS), EC 6.3.4.4
   L-aspartate(1-) + GTP + IMP -> N6-(1,2-Dicarboxyethyl)-AMP + GDP + 2 H+ + phosphate  (cytosol)
   Genes: 585394.18.peg.1880 or 585394.18.peg.243

10. 3, 5-Bisphosphate Nucleotidase (BPNT), EC 3.1.3.7, 3.1.3.97
   H2O + adenosine 3,5-bismonophosphate(4-) -> AMP + phosphate  (cytosol)

11. ATPcytidine 5-Phosphotransferase (CYTDK1), EC 2.7.1.213, 2.7.1.48
   ATP + Cytidine -> ADP + CMP + H+  (cytosol)
   Genes: g.26995.CDS.329 or g.26995.CDS.1369

12. cytidine kinase (GTP) (CYTDK2), EC 2.7.1.213, 2.7.1.48
   Cytidine + GTP -> CMP + GDP + H+  (cytosol)
   Genes: g.26995.CDS.329 or g.26995.CDS.1369

13. Cytidylate Kinase (CMP) (CYTK1), EC 2.7.4.14, 2.7.4.25
   ATP + CMP <-> ADP + CDP  (cytosol)
   Genes: g.26995.CDS.1693 or g.26995.CDS.865 or g.26995.CDS.962 or g.26995.CDS.2703 or g.26995.CDS.1131 or g.26995.CDS.1249

14. adenylate kinase (CTP) (ADK5)
   AMP + CTP <-> ADP + CDP  (cytosol)
   Genes: 585394.18.peg.2911

15. Nucleoside-Diphosphate Kinase (ATP:CDP) (NDPK3), EC 2.7.4.6
   ATP + CDP <-> ADP + CTP  (cytosol)

16. ribonucleoside-triphosphate reductase (CTP) (RNTR3), EC 1.17.4.2
   CTP + Reduced thioredoxin -> dCTP + H2O + Oxidized thioredoxin  (cytosol)
   Genes: g.26995.CDS.693

17. adenylate kinase (dCTP) (ADK8)
   AMP + dCTP <-> ADP + dCDP  (cytosol)
   Genes: 585394.18.peg.2911

18. Cytidylate Kinase (dCMP) (CYTK2), EC 2.7.4.13, 2.7.4.14, 2.7.4.25
   ATP + dCMP <-> ADP + dCDP  (cytosol)
   Genes: g.26995.CDS.1693 or g.26995.CDS.865 or g.26995.CDS.962 or g.26995.CDS.2703 or g.26995.CDS.1131 or g.26995.CDS.1249

19. Nucleoside-Diphosphate Kinase (ATP:dCDP) (NDPK7), EC 2.7.4.6
   ATP + dCDP <-> ADP + dCTP  (cytosol)

20. Deoxyguanylate Kinase (dGMP:ATP) (DGK1), EC 2.7.4.12, 2.7.4.13, 2.7.4.8
   ATP + dGMP <-> ADP + dGDP  (cytosol)
   Genes: g.26995.CDS.3173 or g.26995.CDS.1397

21. adenylate kinase (dGTP) (ADK9)
   AMP + dGTP <-> ADP + dGDP  (cytosol)
   Genes: 585394.18.peg.2911

22. Nucleoside-Diphosphate Kinase (ATP:dGDP) (NDPK5), EC 2.7.4.6
   ATP + dGDP <-> ADP + dGTP  (cytosol)

23. Nucleoside triphosphate tripolyhydrolase (NTPTP1), EC 3.1.5.1
   dGTP + H2O -> Deoxyguanosine + triphosphate(5-)  (cytosol)
   Genes: g.26995.CDS.758

24. adenylate kinase (Inorganic triphosphate) (ADK2), EC 2.7.4.3
   AMP + triphosphate(5-) <-> ADP + Diphosphate  (cytosol)
   Genes: g.26995.CDS.2683

25. Deoxyuridine Kinase (ATP:Deoxyuridine) (DURIK1), EC 2.7.1.145, 2.7.1.21
   ATP + Deoxyuridine -> ADP + dUMP + H+  (cytosol)
   Genes: g.26995.CDS.372

26. Thymidylate Synthase (TMDS), EC 2.1.1.45
   dUMP + 5,10-Methylenetetrahydrofolate -> 7,8-Dihydrofolate + dTMP  (cytosol)
   Genes: g.26995.CDS.12

27. DTMP Kinase (DTMPK), EC 2.7.4.12, 2.7.4.13, 2.7.4.9
   ATP + dTMP -> ADP + dTDP  (cytosol)

28. adenylate kinase (dTTP) (ADK10)
   AMP + dTTP <-> ADP + dTDP  (cytosol)
   Genes: 585394.18.peg.2911

29. Nucleoside-Diphosphate Kinase (ATP:dTDP) (NDPK4), EC 2.7.4.6
   ATP + dTDP <-> ADP + dTTP  (cytosol)

30. ATP:dUMP Phosphotransferase (URIDK3)
   ATP + dUMP <-> ADP + dUDP  (cytosol)
   Genes: g.26995.CDS.1258

31. adenylate kinase (dUTP) (ADK11)
   AMP + dUTP <-> ADP + dUDP  (cytosol)
   Genes: 585394.18.peg.2911

32. Nucleoside-Diphosphate Kinase (ATP:dUDP) (NDPK6), EC 2.7.4.6
   ATP + dUDP <-> ADP + dUTP  (cytosol)

33. Deoxyuridine Phosphorylase (DURIPP), EC 2.4.2.1, 2.4.2.2, 2.4.2.3
   Deoxyuridine + phosphate <-> 2-Deoxy-D-ribose 1-phosphate + uracil  (cytosol)
   Genes: g.26995.CDS.1155 or g.26995.CDS.1771

34. IMP Dehydrogenase (IMPD), EC 1.1.1.205
   H2O + IMP + NAD+ -> H+ + NADH + Xanthosine 5-phosphate  (cytosol)
   Genes: 585394.18.peg.1061 or 585394.18.peg.2797

35. GMP Synthase (GMPS2), EC 6.3.5.2
   ATP + L-glutamine + H2O + Xanthosine 5-phosphate -> AMP + L-glutamate(1-) + GMP + 2 H+ + Diphosphate  (cytosol)
   Genes: 585394.18.peg.2614

36. Guanylate Kinase (GMP:ATP) (GK1), EC 2.7.4.8
   ATP + GMP <-> ADP + GDP  (cytosol)
   Genes: g.26995.CDS.3173 or g.26995.CDS.1397

37. guanylate kinase (GMPdATP) (GK2), EC 2.7.4.8
   dATP + GMP <-> dADP + GDP  (cytosol)
   Genes: g.26995.CDS.3173 or g.26995.CDS.1397

38. adenylate kinase (dATP) (ADK7)
   AMP + dATP <-> ADP + dADP  (cytosol)
   Genes: 585394.18.peg.2911

39. Nucleoside-Diphosphate Kinase (ATP:dADP) (NDPK8), EC 2.7.4.6
   ATP + dADP <-> ADP + dATP  (cytosol)

40. ATP:AMP Phosphotransferase Ec:2.7.4.11 (r0345)
   ATP + dAMP(2-) <-> ADP + dADP  (cytosol)
   Genes: g.26995.CDS.2683

41. 5-Nucleotidase (GMP) (NTD9), EC 3.1.3.5
   GMP + H2O -> Guanosine + phosphate  (cytosol)
   Genes: g.26995.CDS.3035

42. 5-Nucleotidase (XMP) (NTD10), EC 3.1.3.5
   H2O + Xanthosine 5-phosphate -> phosphate + xanthosine  (cytosol)
   Genes: g.26995.CDS.3035

43. Purine-Nucleoside Phosphorylase (Xanthosine) (PUNP7), EC 2.4.2.-, 2.4.2.1
   phosphate + xanthosine <-> alpha-D-Ribose 1-phosphate + Xanthine  (cytosol)
   Genes: g.26995.CDS.1771

44. Purine-Nucleoside Phosphorylase (Adenosine) (PUNP1), EC 2.4.2.1
   Adenosine + phosphate <-> Adenine + alpha-D-Ribose 1-phosphate  (cytosol)
   Genes: g.26995.CDS.1771

45. adenine deaminase (ADD), EC 3.5.4.2
   Adenine + H2O + H+ -> Hypoxanthine + Ammonium  (cytosol)
   Genes: g.26995.CDS.848

46. Nucleoside-Diphosphate Kinase (ATP:GDP) (NDPK1), EC 2.7.4.6
   ATP + GDP <-> ADP + GTP  (cytosol)

47. Nucleoside-Diphosphate Kinase (ATP:UDP) (NDPK2), EC 2.7.4.6
   ATP + UDP <-> ADP + UTP  (cytosol)

48. CTP Synthase (NH3) (CTPS1), EC 6.3.4.2
   ATP + Ammonium + UTP -> ADP + CTP + 2 H+ + phosphate  (cytosol)
   Genes: g.26995.CDS.211

49. UTPcytidine 5-phosphotransferase (CYTDK4)
   Cytidine + UTP -> CMP + H+ + UDP  (cytosol)
   Genes: g.26995.CDS.329 or g.26995.CDS.1369

50. ribonucleoside-triphosphate reductase (UTP) (RNTR4), EC 1.17.4.2
   Reduced thioredoxin + UTP -> dUTP + H2O + Oxidized thioredoxin  (cytosol)
   Genes: g.26995.CDS.693

51. Uridine triphosphate:AMP phosphotransferase (UTPATPT)
   AMP + UTP <-> ADP + UDP  (cytosol)
   Genes: 585394.18.peg.2911

52. 5-Nucleotidase (dAMP) (NTD6), EC 3.1.3.5, 3.1.3.89
   dAMP(2-) + H2O -> 2-deoxyadenosine + phosphate  (cytosol)
   Genes: g.26995.CDS.3035

53. 5-Nucleotidase (AMP) (NTD7), EC 3.1.3.5
   AMP + H2O -> Adenosine + phosphate  (cytosol)
   Genes: g.26995.CDS.3035

54. 5-Nucleotidase (dGMP) (NTD8), EC 3.1.3.5, 3.1.3.89
   dGMP + H2O -> Deoxyguanosine + phosphate  (cytosol)
   Genes: g.26995.CDS.3035

55. ribonucleoside-triphosphate reductase (ATP) (RNTR1), EC 1.17.4.2
   ATP + Reduced thioredoxin -> dATP + H2O + Oxidized thioredoxin  (cytosol)
   Genes: g.26995.CDS.693

56. ribonucleoside-triphosphate reductase (GTP) (RNTR2), EC 1.17.4.2
   GTP + Reduced thioredoxin -> dGTP + H2O + Oxidized thioredoxin  (cytosol)
   Genes: g.26995.CDS.693

57. Thymidine Kinase (ATP:Thymidine) (TMDK1), EC 2.7.1.145, 2.7.1.21
   ATP + Thymidine -> ADP + dTMP + H+  (cytosol)
   Genes: g.26995.CDS.372

58. UMP Kinase (UMPK), EC 2.7.4.14, 2.7.4.22, 2.7.4.4
   ATP + UMP <-> ADP + UDP  (cytosol)
   Genes: 585394.18.peg.1448

59. ITPcytidine 5-phosphotransferase (CYTDK3)
   Cytidine + ITP(3-) -> CMP + H+ + IDP(3-)  (cytosol)
   Genes: g.26995.CDS.1693 or g.26995.CDS.865 or g.26995.CDS.962 or g.26995.CDS.2703 or g.26995.CDS.1131 or g.26995.CDS.1249

60. Nucleoside-Diphosphate Kinase (ATP:IDP) (NDPK9), EC 2.7.4.6
   ATP + IDP(3-) <-> ADP + ITP(3-)  (cytosol)

Genes: g.26995.CDS.3043, g.26995.CDS.848, 585394.18.peg.2911, g.26995.CDS.2683, g.26995.CDS.415, g.26995.CDS.1752, 585394.18.peg.1880, 585394.18.peg.243, g.26995.CDS.211, g.26995.CDS.329, g.26995.CDS.1369, g.26995.CDS.1693, g.26995.CDS.865, g.26995.CDS.962, g.26995.CDS.2703, g.26995.CDS.1131, g.26995.CDS.1249, g.26995.CDS.3173, g.26995.CDS.1397, g.26995.CDS.372, g.26995.CDS.1155, g.26995.CDS.1771, 585394.18.peg.2614, 585394.18.peg.1061, 585394.18.peg.2797, g.26995.CDS.3035, g.26995.CDS.758, g.26995.CDS.693, g.26995.CDS.12, 585394.18.peg.1448, g.26995.CDS.1258